Metabolic pathways - Salmonella enterica subsp. enterica serovar Heidelberg B182 (part 10 of 10)
KEGG pathway shb01100
Organism: Salmonella enterica subsp. enterica serovar Heidelberg B182 (Prokaryotes > Bacteria > Enterobacteria > Salmonella)
Genes are placed on KEGG's reference pathway by orthology. The organism may not use every step.

## Further reactions
- Nicotinamide D-ribonucleotide <=> NAD+. ATP + Nicotinamide D-ribonucleotide <=> Diphosphate + NAD+ (R00137, EC 2.7.7.1, 2.7.7.18). Catalysed by nicotinate-nucleotide adenylyltransferase: SU5_01336; HTH-type transcriptional regulator, transcriptional repressor of NAD biosynthesis genes: SU5_0619.
- Nicotinamide D-ribonucleotide <=> Nicotinate D-ribonucleotide. Nicotinamide D-ribonucleotide + H2O <=> Nicotinate D-ribonucleotide + Ammonia (R02322, EC 3.5.1.42). Catalysed by nicotinamide-nucleotide amidase: SU5_03311.
- Nicotinamide-beta-riboside <=> Nicotinamide D-ribonucleotide. ATP + Nicotinamide-beta-riboside <=> ADP + Nicotinamide D-ribonucleotide (R02324, EC 2.7.1.22). Catalysed by HTH-type transcriptional regulator, transcriptional repressor of NAD biosynthesis genes: SU5_0619.
- Propane-1,2-diol <=> Propanal. Propane-1,2-diol <=> Propanal + H2O (R02376, EC 4.2.1.28). Catalysed by propanediol dehydratase large subunit: SU5_02634; propanediol dehydratase medium subunit: SU5_02635; propanediol dehydratase small subunit: SU5_02636.
- Propane-1-ol <=> Propanal. Propane-1-ol + NAD+ <=> Propanal + NADH + H+ (R02377, EC 1.1.1.202). Catalysed by 1-propanol dehydrogenase: SU5_02646.
- L-Rhamnose <=> L-Rhamnulose (R02437, EC 5.3.1.14). Catalysed by L-rhamnose isomerase: SU5_0144.
- L-Rhamnulose <=> L-Rhamnulose 1-phosphate. ATP + L-Rhamnulose <=> ADP + L-Rhamnulose 1-phosphate (R03014, EC 2.7.1.5). Catalysed by rhamnulokinase: SU5_0145.
- L-Rhamnulose 1-phosphate <=> Glycerone phosphate. L-Rhamnulose 1-phosphate <=> Glycerone phosphate + (S)-Lactaldehyde (R02263, EC 4.1.2.19). Catalysed by rhamnulose-1-phosphate aldolase: SU5_0143.
- L-Rhamnonate <=> 2-Dehydro-3-deoxy-L-rhamnonate. L-Rhamnonate <=> 2-Dehydro-3-deoxy-L-rhamnonate + H2O (R03774, EC 4.2.1.90). Catalysed by L-rhamnonate dehydratase: SU5_02886.
- 2-Dehydro-3-deoxy-L-rhamnonate <=> (S)-Lactaldehyde. 2-Dehydro-3-deoxy-L-rhamnonate <=> (S)-Lactaldehyde + Pyruvate (R02261, EC 4.1.2.53). Catalysed by 2-dehydro-3-deoxy-L-rhamnonate aldolase: SU5_02884.
- Deoxycytidine <=> Deoxyuridine. Deoxycytidine + H2O <=> Deoxyuridine + Ammonia (R02485, EC 3.5.4.5). Catalysed by cytidine deaminase: SU5_02775.
- Deoxyuridine <=> dUMP. dUMP + H2O <=> Deoxyuridine + Orthophosphate (R02102, EC 3.1.3.5, 3.1.3.89, 3.1.3.-). Catalysed by 5'-nucleotidase: SU5_01365; 5'/3'-nucleotidase: SU5_03408; 5'-deoxynucleotidase: SU5_02925; pyrimidine 5'-nucleotidase: SU5_0598; 5'-nucleotidase / UDP-sugar diphosphatase: SU5_01188.
- Deoxyuridine <=> Uracil. Deoxyuridine + Orthophosphate <=> Uracil + 2-Deoxy-D-ribose 1-phosphate (R02484, EC 2.4.2.3, 2.4.2.4, 2.4.2.1). Catalysed by uridine phosphorylase: SU5_077; thymidine phosphorylase: SU5_0606; purine-nucleoside phosphorylase: SU5_03025; purine-nucleoside phosphorylase: SU5_0608.
- (R)-Lactaldehyde <=> Methylglyoxal. (R)-Lactaldehyde + NAD+ <=> Methylglyoxal + NADH + H+ (R02527, EC 1.1.1.79). Catalysed by glyoxylate/hydroxypyruvate reductase: SU5_01763.
- (R)-S-Lactoylglutathione <=> Methylglyoxal. (R)-S-Lactoylglutathione <=> Glutathione + Methylglyoxal (R02530, EC 4.4.1.5). Catalysed by lactoylglutathione lyase: SU5_02049.
- Mannitol <=> D-Mannitol 1-phosphate. Protein N(pi)-phospho-L-histidine + Mannitol <=> Protein histidine + D-Mannitol 1-phosphate (R02704, EC 2.7.1.197). Catalysed by mannitol PTS system EIICBA or EIICB component: SU5_04162.
- beta-D-Fructose 6-phosphate <=> alpha-D-Glucose 6-phosphate. alpha-D-Glucose 6-phosphate <=> beta-D-Fructose 6-phosphate (R02740, EC 5.3.1.9). Catalysed by glucose-6-phosphate isomerase: SU5_0297; glucose-6-phosphate isomerase, archaeal: SU5_03245.
- 2-Deoxy-D-ribose 1-phosphate <=> 2-Deoxy-D-ribose 5-phosphate (R02749, EC 5.4.2.7). Catalysed by phosphopentomutase: SU5_0607.
- 2-Deoxy-D-ribose 5-phosphate <=> D-Glyceraldehyde 3-phosphate. 2-Deoxy-D-ribose 5-phosphate <=> D-Glyceraldehyde 3-phosphate + Acetaldehyde (R01066, EC 4.1.2.4). Catalysed by deoxyribose-phosphate aldolase: SU5_0605.
- 2-Deoxy-D-ribose 5-phosphate <=> Deoxyribose. 2-Deoxy-D-ribose 5-phosphate + ADP <=> Deoxyribose + ATP (R02750, EC 2.7.1.15, 2.7.1.229). Catalysed by ribokinase: SU5_011, SU5_04270.
- 3-Oxoacyl-[acyl-carrier protein] <=> (3R)-3-Hydroxyacyl-[acyl-carrier protein]. (3R)-3-Hydroxyacyl-[acyl-carrier protein] + NADP+ <=> 3-Oxoacyl-[acyl-carrier protein] + NADPH + H+ (R02767, EC 1.1.1.100). Catalysed by 3-oxoacyl-[acyl-carrier protein] reductase: SU5_01821, SU5_03525.
- (3R)-3-Hydroxyacyl-[acyl-carrier protein] <=> trans-2,3-Dehydroacyl-[acyl-carrier protein]. (3R)-3-Hydroxyacyl-[acyl-carrier protein] <=> trans-2,3-Dehydroacyl-[acyl-carrier protein] + H2O (R10208, EC 4.2.1.59). Catalysed by 3-hydroxyacyl-[acyl-carrier protein] dehydratase / trans-2-decenoyl-[acyl-carrier protein] isomerase: SU5_01702; 3-hydroxyacyl-[acyl-carrier-protein] dehydratase: SU5_0876.
- UDP-N-acetylmuramoyl-L-alanine <=> UDP-N-acetylmuramoyl-L-alanyl-D-glutamate. ATP + UDP-N-acetylmuramoyl-L-alanine + D-Glutamate <=> ADP + Orthophosphate + UDP-N-acetylmuramoyl-L-alanyl-D-glutamate (R02783, EC 6.3.2.9). Catalysed by UDP-N-acetylmuramoylalanine--D-glutamate ligase: SU5_0760.
- UDP-N-acetylmuramoyl-L-alanyl-gamma-D-glutamyl-L-lysine <=> UDPMurNAc(oyl-L-Ala-D-gamma-Glu-L-Lys-D-Ala-D-Ala). ATP + UDP-N-acetylmuramoyl-L-alanyl-gamma-D-glutamyl-L-lysine + D-Alanyl-D-alanine <=> ADP + Orthophosphate + UDPMurNAc(oyl-L-Ala-D-gamma-Glu-L-Lys-D-Ala-D-Ala) (R04573, EC 6.3.2.10). Catalysed by UDP-N-acetylmuramoyl-tripeptide--D-alanyl-D-alanine ligase: SU5_0758.
- UDPMurNAc(oyl-L-Ala-D-gamma-Glu-L-Lys-D-Ala-D-Ala) <=> MurAc(oyl-L-Ala-D-gamma-Glu-L-Lys-D-Ala-D-Ala)-diphospho-undecaprenol. UDPMurNAc(oyl-L-Ala-D-gamma-Glu-L-Lys-D-Ala-D-Ala) + di-trans,poly-cis-Undecaprenyl phosphate <=> UMP + MurAc(oyl-L-Ala-D-gamma-Glu-L-Lys-D-Ala-D-Ala)-diphospho-undecaprenol (R05629, EC 2.7.8.13). Catalysed by phospho-N-acetylmuramoyl-pentapeptide-transferase: SU5_0759.
- MurAc(oyl-L-Ala-D-gamma-Glu-L-Lys-D-Ala-D-Ala)-diphospho-undecaprenol <=> Undecaprenyl-diphospho-N-acetylmuramoyl-(N-acetylglucosamine)-L-alanyl-gamma-D-glutamyl-L-lysyl-D-alanyl-D-alanine. MurAc(oyl-L-Ala-D-gamma-Glu-L-Lys-D-Ala-D-Ala)-diphospho-undecaprenol + UDP-N-acetyl-alpha-D-glucosamine <=> Undecaprenyl-diphospho-N-acetylmuramoyl-(N-acetylglucosamine)-L-alanyl-gamma-D-glutamyl-L-lysyl-D-alanyl-D-alanine + UDP (R05662, EC 2.4.1.227). Catalysed by UDP-N-acetylglucosamine--N-acetylmuramyl-(pentapeptide) pyrophosphoryl-undecaprenol N-acetylglucosamine transferase: SU5_0762.
- XTP <=> Xanthosine 5'-phosphate. XTP + H2O <=> Xanthosine 5'-phosphate + Diphosphate (R02720, EC 3.6.1.66). Catalysed by XTP/dITP diphosphohydrolase: SU5_03602.
- Pantetheine <=> Pantetheine 4'-phosphate. ATP + Pantetheine <=> ADP + Pantetheine 4'-phosphate (R02971, EC 2.7.1.33). Catalysed by type I pantothenate kinase: SU5_0225.
- UDP-N-acetylmuramoyl-L-alanine <=> UDP-N-acetylmuramate. ATP + UDP-N-acetylmuramate + L-Alanine <=> ADP + Orthophosphate + UDP-N-acetylmuramoyl-L-alanine (R03193, EC 6.3.2.8). Catalysed by UDP-N-acetylmuramate--alanine ligase: SU5_0763.
- O-Acetyl-L-homoserine <=> L-Cystathionine. O-Acetyl-L-homoserine + L-Cysteine <=> L-Cystathionine + Acetate (R03217, EC 2.5.1.48). Catalysed by cystathionine gamma-synthase: SU5_0198.
- 3-Hydroxyphenylacetate <=> 3,4-Dihydroxyphenylacetate. 3-Hydroxyphenylacetate + Oxygen + NADH + H+ <=> 3,4-Dihydroxyphenylacetate + NAD+ + H2O (R03299, EC 1.14.14.9). Catalysed by 4-hydroxyphenylacetate 3-monooxygenase: SU5_01730; flavin reductase (NADH): SU5_01729.
- 2',3'-Cyclic AMP <=> 3'-AMP. 2',3'-Cyclic AMP + H2O <=> 3'-AMP (R03537, EC 3.1.4.16). Catalysed by 2',3'-cyclic-nucleotide 2'-phosphodiesterase / 3'-nucleotidase: SU5_0472.
- 3'-AMP <=> Adenosine. 3'-AMP + H2O <=> Adenosine + Orthophosphate (R01562, EC 3.1.3.6). Catalysed by 2',3'-cyclic-nucleotide 2'-phosphodiesterase / 3'-nucleotidase: SU5_0472; 5'/3'-nucleotidase: SU5_03408.
- 2',3'-Cyclic UMP <=> 3'-UMP. 2',3'-Cyclic UMP + H2O <=> 3'-UMP (R03538, EC 3.1.4.16). Catalysed by 2',3'-cyclic-nucleotide 2'-phosphodiesterase / 3'-nucleotidase: SU5_0472.
- 3'-UMP <=> Uridine. 3'-UMP + H2O <=> Uridine + Orthophosphate (R01877, EC 3.1.3.6). Catalysed by 2',3'-cyclic-nucleotide 2'-phosphodiesterase / 3'-nucleotidase: SU5_0472; 5'/3'-nucleotidase: SU5_03408.
- Carbamate <=> Carbamoyl phosphate. ATP + Carbamate <=> ADP + Carbamoyl phosphate (R01395, EC 2.7.2.2, 6.3.5.5). Catalysed by carbamate kinase: SU5_01225, SU5_0514; carbamoyl-phosphate synthase large subunit: SU5_0702; carbamoyl-phosphate synthase small subunit: SU5_0701.
- D-Allose 6-phosphate <=> D-Allulose 6-phosphate (R09030, EC 5.3.1.6). Catalysed by ribose 5-phosphate isomerase B: SU5_03531.
- L-Selenocysteine <=> L-Alanine + Hydrogen selenide. L-Selenocysteine + Reduced acceptor <=> Hydrogen selenide + L-Alanine + Acceptor (R03599, EC 4.4.1.16). Catalysed by cysteine desulfurase / selenocysteine lyase: SU5_01989.
- Hydrogen selenide <=> Selenophosphoric acid. ATP + Hydrogen selenide + H2O <=> AMP + Selenophosphoric acid + Orthophosphate (R03595, EC 2.7.9.3). Catalysed by selenide, water dikinase: SU5_01916.
- Selenophosphoric acid <=> L-Selenocysteinyl-tRNA(Sec). L-Seryl-tRNA(Sec) + Selenophosphoric acid <=> L-Selenocysteinyl-tRNA(Sec) + Orthophosphate (R08219, EC 2.9.1.1). Catalysed by L-seryl-tRNA(Ser) seleniumtransferase: SU5_04160, SU5_0495.
- Linoleate <=> Phosphatidylcholine. Phosphatidylcholine + H2O <=> 1-Acyl-sn-glycero-3-phosphocholine + Linoleate (R07064, EC 3.1.1.4). Catalysed by phospholipase A1/A2: SU5_066.
- Glutaminyl-tRNA <=> L-Glutamine. ATP + L-Glutamine + tRNA(Gln) <=> AMP + Diphosphate + Glutaminyl-tRNA (R03652, EC 6.1.1.18). Catalysed by glutaminyl-tRNA synthetase: SU5_01370.
- Phylloquinone <=> Phylloquinol. Phylloquinone + NADH + H+ <=> Phylloquinol + NAD+ (R03816, EC 1.6.5.2). Catalysed by NAD(P)H dehydrogenase (quinone): SU5_01750; NAD(P)H dehydrogenase (quinone): SU5_0470.
- 2',3'-Cyclic CMP <=> 3'-CMP. 2',3'-Cyclic CMP + H2O <=> 3'-CMP (R03929, EC 3.1.4.16). Catalysed by 2',3'-cyclic-nucleotide 2'-phosphodiesterase / 3'-nucleotidase: SU5_0472.
- 3'-CMP <=> Cytidine. 3'-CMP + H2O <=> Cytidine + Orthophosphate (R02370, EC 3.1.3.6). Catalysed by 2',3'-cyclic-nucleotide 2'-phosphodiesterase / 3'-nucleotidase: SU5_0472; 5'/3'-nucleotidase: SU5_03408.
- 3-Hydroxyisovaleryl-CoA <=> 3-Methylcrotonyl-CoA. 3-Hydroxyisovaleryl-CoA <=> 3-Methylcrotonyl-CoA + H2O (R04137, EC 4.2.1.17). Catalysed by 3-hydroxyacyl-CoA dehydrogenase / enoyl-CoA hydratase / 3-hydroxybutyryl-CoA epimerase: SU5_02983; 3-hydroxyacyl-CoA dehydrogenase / enoyl-CoA hydratase / 3-hydroxybutyryl-CoA epimerase / enoyl-CoA isomerase: SU5_091.
- 2-Aminoethylphosphonate <=> Phosphonoacetaldehyde. 2-Aminoethylphosphonate + Pyruvate <=> Phosphonoacetaldehyde + L-Alanine (R04152, EC 2.6.1.37). Catalysed by 2-aminoethylphosphonate-pyruvate transaminase: SU5_01123.
- alpha-D-Galactosyl-(1->4)-beta-D-galactosyl-(1->4)-beta-D-glucosyl-(1<->1)-ceramide <=> Lactosylceramide. alpha-D-Galactosyl-(1->4)-beta-D-galactosyl-(1->4)-beta-D-glucosyl-(1<->1)-ceramide + H2O <=> D-Galactose + Lactosylceramide (R03618, EC 3.2.1.22). Catalysed by alpha-galactosidase: SU5_0373.
- (2S,3S)-3-Hydroxy-2-methylbutanoyl-CoA <=> 2-Methylacetoacetyl-CoA. (2S,3S)-3-Hydroxy-2-methylbutanoyl-CoA + NAD+ <=> 2-Methylacetoacetyl-CoA + NADH + H+ (R04203, EC 1.1.1.35). Catalysed by 3-hydroxyacyl-CoA dehydrogenase / enoyl-CoA hydratase / 3-hydroxybutyryl-CoA epimerase: SU5_02983; 3-hydroxyacyl-CoA dehydrogenase / enoyl-CoA hydratase / 3-hydroxybutyryl-CoA epimerase / enoyl-CoA isomerase: SU5_091.
- (2S,3S)-3-Hydroxy-2-methylbutanoyl-CoA <=> 2-Methylbut-2-enoyl-CoA. (2S,3S)-3-Hydroxy-2-methylbutanoyl-CoA <=> 2-Methylbut-2-enoyl-CoA + H2O (R04204, EC 4.2.1.17). Catalysed by 3-hydroxyacyl-CoA dehydrogenase / enoyl-CoA hydratase / 3-hydroxybutyryl-CoA epimerase: SU5_02983; 3-hydroxyacyl-CoA dehydrogenase / enoyl-CoA hydratase / 3-hydroxybutyryl-CoA epimerase / enoyl-CoA isomerase: SU5_091.
- 2-Methylbut-2-enoyl-CoA <=> (S)-2-Methylbutanoyl-CoA. (S)-2-Methylbutanoyl-CoA + Acceptor <=> 2-Methylbut-2-enoyl-CoA + Reduced acceptor (R03172, EC 1.3.8.7). Catalysed by acyl-CoA dehydrogenase: SU5_01526.
- L-Selenocysteine <=> L-Selenocystathionine. O-Phosphorylhomoserine + L-Selenocysteine <=> L-Selenocystathionine + Orthophosphate (R04944, EC 2.5.1.48). Catalysed by cystathionine gamma-synthase: SU5_0198.
- L-Selenocystathionine <=> Selenohomocysteine. L-Selenocystathionine + H2O <=> Selenohomocysteine + Ammonia + Pyruvate (R04941, EC 4.4.1.13). Catalysed by cysteine-S-conjugate beta-lyase: SU5_03657; cysteine-S-conjugate beta-lyase: SU5_02170.
- Selenohomocysteine <=> L-Selenomethionine. Selenohomocysteine + 5-Methyltetrahydropteroyltri-L-glutamate <=> L-Selenomethionine + Tetrahydropteroyltri-L-glutamate (R09365, EC 2.1.1.13, 2.1.1.14). Catalysed by 5-methyltetrahydrofolate--homocysteine methyltransferase: SU5_0263; 5-methyltetrahydropteroyltriglutamate--homocysteine methyltransferase: SU5_074.
- L-Selenomethionine <=> Selenomethionyl-tRNA(Met). ATP + L-Selenomethionine + tRNA(Met) <=> AMP + Diphosphate + Selenomethionyl-tRNA(Met) (R04773, EC 6.1.1.10). Catalysed by methionyl-tRNA synthetase: SU5_02748.
- L-Selenocysteine <=> L-Selenocystathionine. O-Succinyl-L-homoserine + L-Selenocysteine <=> L-Selenocystathionine + Succinate (R04946, EC 2.5.1.48). Catalysed by cystathionine gamma-synthase: SU5_0198.
- 2',3'-Cyclic GMP <=> Guanosine 3'-phosphate. 2',3'-Cyclic GMP + H2O <=> Guanosine 3'-phosphate (R05135, EC 3.1.4.16). Catalysed by 2',3'-cyclic-nucleotide 2'-phosphodiesterase / 3'-nucleotidase: SU5_0472.
- Guanosine 3'-phosphate <=> Guanosine. Guanosine 3'-phosphate + H2O <=> Guanosine + Orthophosphate (R02148, EC 3.1.3.6). Catalysed by 2',3'-cyclic-nucleotide 2'-phosphodiesterase / 3'-nucleotidase: SU5_0472; 5'/3'-nucleotidase: SU5_03408.
- trans-3-Chloroallyl aldehyde <=> trans-3-Chloro-2-propene-1-ol. trans-3-Chloro-2-propene-1-ol + NAD+ <=> trans-3-Chloroallyl aldehyde + NADH + H+ (R05233, EC 1.1.1.1). Catalysed by alcohol dehydrogenase: SU5_0142; S-(hydroxymethyl)glutathione dehydrogenase / alcohol dehydrogenase: SU5_02239; acetaldehyde dehydrogenase / alcohol dehydrogenase: SU5_02356; alcohol dehydrogenase, propanol-preferring: SU5_02180.
- cis-3-Chloroallyl aldehyde <=> cis-3-Chloro-2-propene-1-ol. cis-3-Chloro-2-propene-1-ol + NAD+ <=> cis-3-Chloroallyl aldehyde + NADH + H+ (R05234, EC 1.1.1.1). Catalysed by alcohol dehydrogenase: SU5_0142; S-(hydroxymethyl)glutathione dehydrogenase / alcohol dehydrogenase: SU5_02239; acetaldehyde dehydrogenase / alcohol dehydrogenase: SU5_02356; alcohol dehydrogenase, propanol-preferring: SU5_02180.
- cis-2-Chloro-4-carboxymethylenebut-2-en-1,4-olide <=> 2-Chloromaleylacetate. cis-2-Chloro-4-carboxymethylenebut-2-en-1,4-olide + H2O <=> 2-Chloromaleylacetate (R05511, EC 3.1.1.45). Catalysed by carboxymethylenebutenolidase: SU5_076.
- D-Galactarate <=> 5-Dehydro-4-deoxy-D-glucarate. D-Galactarate <=> 5-Dehydro-4-deoxy-D-glucarate + H2O (R05608, EC 4.2.1.42). Catalysed by galactarate dehydratase: SU5_03743; L-talarate/galactarate dehydratase: SU5_04174.
- Reduced riboflavin <=> Riboflavin. Reduced riboflavin + NADP+ <=> Riboflavin + NADPH + H+ (R05707, EC 1.5.1.41). Catalysed by NAD(P)H-flavin reductase: SU5_088.
- Cobalt-precorrin 3 <=> Cobalt-precorrin 4. Cobalt-precorrin 3 + S-Adenosyl-L-methionine <=> Cobalt-precorrin 4 + S-Adenosyl-L-homocysteine (R05809, EC 2.1.1.131). Catalysed by precorrin-3B C17-methyltransferase / cobalt-factor III methyltransferase: SU5_02621.
- D-Sorbitol <=> Sorbitol 6-phosphate. Protein N(pi)-phospho-L-histidine + D-Sorbitol <=> Protein histidine + Sorbitol 6-phosphate (R05820, EC 2.7.1.198). Catalysed by glucitol/sorbitol PTS system EIIA component: SU5_03239, SU5_03315; glucitol/sorbitol PTS system EIIB component: SU5_03240, SU5_03314; glucitol/sorbitol PTS system EIIC component: SU5_03238, SU5_03313.
- Sorbitol 6-phosphate <=> D-Fructose 6-phosphate. Sorbitol 6-phosphate + NAD+ <=> D-Fructose 6-phosphate + NADH + H+ (R07133, EC 1.1.1.140). Catalysed by sorbitol-6-phosphate 2-dehydrogenase: SU5_03316.
- L-Allothreonine <=> Glycine. L-Allothreonine <=> Glycine + Acetaldehyde (R06171, EC 4.1.2.48). Catalysed by threonine aldolase: SU5_01565.
- Quinate <=> 3-Dehydroquinate. Quinate + NADP+ <=> 3-Dehydroquinate + NADPH + H+ (R06846, EC 1.1.1.282). Catalysed by quinate/shikimate dehydrogenase: SU5_01977.
- 1-(1-Alkenyl)-sn-glycero-3-phosphoethanolamine <=> O-1-Alk-1-enyl-2-acyl-sn-glycero-3-phosphoethanolamine. O-1-Alk-1-enyl-2-acyl-sn-glycero-3-phosphoethanolamine + H2O <=> 1-(1-Alkenyl)-sn-glycero-3-phosphoethanolamine + Carboxylate (R07379, EC 3.1.1.4). Catalysed by phospholipase A1/A2: SU5_066.
- (R)-Lipoate <=> Lipoyl-AMP. ATP + (R)-Lipoate <=> Diphosphate + Lipoyl-AMP (R07770, EC 6.3.1.20). Catalysed by lipoate---protein ligase: SU5_0614.
- 4-Fluoromuconolactone <=> 2-Maleylacetate. 4-Fluoromuconolactone + H2O <=> 2-Maleylacetate + Hydrofluoric acid (R08121, EC 3.1.1.45). Catalysed by carboxymethylenebutenolidase: SU5_076.
- FADH2 <=> FAD. FADH2 + NAD+ <=> FAD + NADH + H+ (R09748, EC 1.5.1.36). Catalysed by flavin reductase (NADH): SU5_01729.
- Reduced riboflavin <=> Riboflavin. Reduced riboflavin + NAD+ <=> Riboflavin + NADH + H+ (R09750, EC 1.5.1.36, 1.5.1.41). Catalysed by flavin reductase (NADH): SU5_01729; NAD(P)H-flavin reductase: SU5_088.
- Linamarin <=> Acetone cyanohydrin. Linamarin + H2O <=> Acetone cyanohydrin + beta-D-Glucose (R10040, EC 3.2.1.21). Catalysed by beta-glucosidase: SU5_02759.
- Biotin sulfoxide <=> Biotin. Biotin sulfoxide + NADPH + H+ <=> Biotin + NADP+ + H2O (R10127, EC 1.-.-.-). Catalysed by biotin/methionine sulfoxide reductase: SU5_04120.
- Propane-1,2-diol <=> Hydroxyacetone. Propane-1,2-diol + NAD+ <=> Hydroxyacetone + NADH + H+ (R10717, EC 1.1.1.6). Catalysed by glycerol dehydrogenase: SU5_0207, SU5_04004.
- L-Allothreonine <=> L-2-Amino-3-oxobutanoic acid. L-Allothreonine + NADP+ <=> L-2-Amino-3-oxobutanoic acid + NADPH + H+ (R10851, EC 1.1.1.381). Catalysed by 3-hydroxy acid dehydrogenase / malonic semialdehyde reductase: SU5_02121.
- (S)-2-Aminobutanoate <=> 2-Oxobutanoate. (S)-2-Aminobutanoate + 2-Oxoglutarate <=> 2-Oxobutanoate + L-Glutamate (R10991, EC 2.6.1.42). Catalysed by branched-chain amino acid aminotransferase: SU5_021.
- (S)-2-Aminobutanoate <=> gamma-L-Glutamyl-L-2-aminobutyrate. ATP + L-Glutamate + (S)-2-Aminobutanoate <=> ADP + Orthophosphate + gamma-L-Glutamyl-L-2-aminobutyrate (R10993, EC 6.3.2.2). Catalysed by glutamate---cysteine ligase: SU5_03303.
- gamma-L-Glutamyl-L-2-aminobutyrate <=> Ophthalmate. ATP + gamma-L-Glutamyl-L-2-aminobutyrate + Glycine <=> ADP + Orthophosphate + Ophthalmate (R10994, EC 6.3.2.3). Catalysed by glutathione synthase: SU5_03594.
- (R)-Lipoate <=> Enzyme N6-(lipoyl)lysine. ATP + (R)-Lipoate + [Lipoyl-carrier protein]-L-lysine <=> Protein N6-(lipoyl)lysine + AMP + Diphosphate (R11143, EC 6.3.1.20). Catalysed by lipoate---protein ligase: SU5_0614.
- H. pylori KDO2-lipid IVA <=> Stearoyl-KDO2-lipid IVA. Octadecanoyl-[acyl-carrier protein] + H. pylori KDO2-lipid IVA <=> Stearoyl-KDO2-lipid IVA + Acyl-carrier protein (R12193, EC 2.3.1.-). Catalysed by Kdo2-lipid IVA lauroyltransferase/acyltransferase: SU5_01783.
- Acyl-[acyl-carrier protein] <=> Acyl phosphate. Acyl-[acyl-carrier protein] + Orthophosphate <=> Acyl phosphate + Acyl-carrier protein (R12240, EC 2.3.1.274). Catalysed by phosphate acyltransferase: SU5_01818.
- (R)-Lipoate <=> Lipoylprotein. ATP + (R)-Lipoate + Glycine cleavage system H <=> Lipoylprotein + AMP + Diphosphate (R12433, EC 6.3.1.20). Catalysed by lipoate---protein ligase: SU5_0614.
- Dihydrolipoate <=> Dihydrolipoyl-AMP. ATP + Dihydrolipoate <=> Dihydrolipoyl-AMP + Diphosphate (R12434). Catalysed by lipoate---protein ligase: SU5_0614.
- Daidzin <=> Daidzein. Daidzin + H2O <=> Daidzein + beta-D-Glucose (R13051, EC 3.2.1.21). Catalysed by beta-glucosidase: SU5_02759.
- Acyl-[acyl-carrier protein] + Malonyl-[acyl-carrier protein] <=> 3-Oxoacyl-[acyl-carrier protein] + CO2 + Acyl-carrier protein (R02768, EC 2.3.1.179, 2.3.1.41). Catalysed by 3-oxoacyl-[acyl-carrier-protein] synthase I: SU5_02973; 3-oxoacyl-[acyl-carrier-protein] synthase II: SU5_01823.

## Other genes on the map
- SU5_04346: ATP synthase A chain [K02108]
- SU5_04344: ATP synthase B chain [K02109]
- SU5_04345: ATP synthase C chain [K02110]
- SU5_04342: ATP synthase alpha chain [K02111; EC 7.1.2.2, 7.2.2.1]
- SU5_04340: ATP synthase beta chain [K02112; EC 7.1.2.2, 7.2.2.1]
- SU5_04343: ATP synthase delta chain [K02113]
- SU5_04339: ATP synthase epsilon chain [K02114]
- SU5_04341: ATP synthase gamma chain [K02115]
- SU5_01133: Cytochrome O ubiquinol oxidase subunit III [K02299]
- SU5_01132: Cytochrome O ubiquinol oxidase subunit IV [K02300]
- SU5_03468: L-fucose mutarotase [K02431; EC 5.1.3.29]
- SU5_01368: Glucosamine-6-phosphate deaminase [K02564; EC 3.5.99.6]
- SU5_04189: Lipopolysaccharide heptosyltransferase I [K02841; EC 2.4.99.23]
- SU5_04188: ADP-heptose--lipooligosaccharide heptosyltransferase II [K02843; EC 2.4.99.24]
- SU5_04199: UDP-glucose:(heptosyl) LPS alpha1,3-glucosyltransferase WaaG [K02844; EC 2.4.1.-]
- SU5_04190: Oligosaccharide repeat unit polymerase Wzy, O-antigen ligase [K02847; EC 2.4.99.26]
- SU5_04198: Lipopolysaccharide core biosynthesis protein WaaP [K02848; EC 2.7.1.235]
- SU5_04200: Lipopolysaccharide heptosyltransferase III [K02849; EC 2.4.99.25]
- SU5_04193: Lipopolysaccharide core biosynthesis protein RfaY [K02850; EC 2.7.1.-]
- SU5_04195: UDP-glucose:(glucosyl)lipopolysaccharide alpha-1,3-glucosyltransferase WaaO [K03278; EC 2.4.1.44]
- SU5_04194: UDP-glucose:(glucosyl)lipopolysaccharide alpha-1,2-glucosyltransferase [K03279; EC 2.4.1.58]
- SU5_04191: Glycosyl transferases group 1 [K03280; EC 2.4.1.56]
- SU5_04300: Cytochrome c-type protein TorC [K03532]
- SU5_04298: Chaperone protein TorD [K03533]
- SU5_02438: Cell division protein FtsI [Peptidoglycan synthetase] [K03587; EC 3.4.16.4]
- SU5_0756: Cell division protein FtsI [K03587; EC 3.4.16.4]
- SU5_03811: Monofunctional biosynthetic peptidoglycan transglycosylase [K03814; EC 2.4.99.28]
- SU5_01837: NADH dehydrogenase [K03885; EC 1.6.5.9]
- SU5_0839: Multimodular transpeptidase-transglycosylase [K05365; EC 2.4.99.28, 3.4.16.4]
- SU5_03969: Multimodular transpeptidase-transglycosylase [K05366; EC 2.4.99.28, 3.4.16.4]
- SU5_03128: Penicillin-insensitive transglycosylase [K05367; EC 2.4.99.28]
- SU5_01330: Penicillin-binding protein 2 (PBP-2) [K05515; EC 3.4.16.4]
- SU5_02521: Penicillin-binding protein 2 (PBP-2) [K05515; EC 3.4.16.4]
- SU5_01327: D-alanyl-D-alanine carboxypeptidase [K07258; EC 3.4.16.4]
- SU5_01532: D-alanyl-D-alanine carboxypeptidase [K07258; EC 3.4.16.4]
- SU5_02656: D-alanyl-D-alanine carboxypeptidase [K07258; EC 3.4.16.4]
- SU5_03784: D-alanyl-D-alanine carboxypeptidase [K07259; EC 3.4.16.4, 3.4.21.-]
- SU5_0114: Alpha-glucosyltransferase YihQ [K15922; EC 3.2.1.199]
- SU5_03077: Beta-lactamase class C-liker penicillin binding protein [K21469; EC 3.4.16.4]
- SU5_03761: SCP-2 sterol transfer family lipid carrier protein [K24843]
- SU5_02415: oxaloacetate tautomerase [K29029; EC 5.3.2.2]

## Modules complete in this genome
- Valine/isoleucine biosynthesis, pyruvate => valine / 2-oxobutanoate => isoleucine (M00019)
- Serine biosynthesis, glycerate-3P => serine (M00020)
- Cysteine biosynthesis, serine => cysteine (M00021)
- Shikimate pathway, phosphoenolpyruvate + erythrose-4P => chorismate (M00022)
- Tryptophan biosynthesis, chorismate => tryptophan (M00023)
- Phenylalanine biosynthesis, chorismate => phenylpyruvate => phenylalanine (M00024)
- Tyrosine biosynthesis, chorismate => HPP => tyrosine (M00025)
- Riboflavin biosynthesis, plants and bacteria, GTP => riboflavin/FMN/FAD (M00125)
- Tetrahydrofolate biosynthesis, GTP => THF (M00126)
- Fumarate reductase, prokaryotes (M00150)
- C10-C20 isoprenoid biosynthesis, bacteria (M00364)
- Histidine biosynthesis, PRPP => histidine (M00026)
- Ornithine biosynthesis, glutamate => ornithine (M00028)
- Thiamine biosynthesis, prokaryotes, AIR (+ DXP/tyrosine) => TMP/TPP (M00127)
- De novo purine biosynthesis, PRPP + glutamine => IMP (M00048)
- Guanine ribonucleotide biosynthesis, IMP => GDP,GTP (M00050)
- De novo pyrimidine biosynthesis, glutamine (+ PRPP) => UMP (M00051)
- Pyrimidine ribonucleotide biosynthesis, UMP => UDP/UTP,CDP/CTP (M00052)
- Deoxyribonucleotide biosynthesis, ADP/GDP/CDP/UDP => dATP/dGTP/dCTP/dUTP (M00053)
- beta-Oxidation, acyl-CoA synthesis (M00086)
- Polyamine biosynthesis, arginine => agmatine => putrescine => spermidine (M00133)
- KDO2-lipid A biosynthesis, Raetz pathway, LpxL-LpxM type (M00060)
- Glucuronate degradation, glucuronate => pyruvate + glyceraldehyde-3P (M00061)
- CMP-KDO biosynthesis, ribulose-5P => CMP-KDO (M00063)
- ADP-LDmanHep biosynthesis, sedoheptulose-7P => ADP-LDmanHep (M00064)
- Formaldehyde assimilation, ribulose monophosphate pathway (M00345)
- Histidine degradation, histidine => N-formiminoglutamate => glutamate (M00045)
- NADH:quinone oxidoreductase, prokaryotes (M00144)
- Succinate dehydrogenase, prokaryotes (M00149)
- Citrate cycle, first carbon oxidation, oxaloacetate => 2-oxoglutarate (M00010)
- Citrate cycle, second carbon oxidation, 2-oxoglutarate => oxaloacetate (M00011)
- Glyoxylate cycle (M00012)
- Glycolysis, core module involving three-carbon compounds (M00002)
- Gluconeogenesis, oxaloacetate => fructose-6P (M00003)
- Pentose phosphate pathway (Pentose phosphate cycle) (M00004)
- PRPP biosynthesis, ribose-5P => PRPP (M00005)
- Pentose phosphate pathway, oxidative phase, glucose-6P => ribulose-5P (M00006)
- Glycolysis (Embden-Meyerhof pathway), glucose => pyruvate (M00001)
- Menaquinone biosynthesis, chorismate (+ polyprenyl-PP) => menaquinol (M00116)
- Ubiquinone biosynthesis, prokaryotes, chorismate (+ polyprenyl-PP) => ubiquinol (M00117)
- Glutathione biosynthesis, glutamate => glutathione (M00118)
- Pantothenate biosynthesis, valine/L-aspartate => pantothenate (M00119)
- Pentose phosphate pathway, non-oxidative phase, fructose-6P => ribose-5P (M00007)
- Entner-Doudoroff pathway, glucose-6P => glyceraldehyde-3P + pyruvate (M00008)
- Citrate cycle (TCA cycle, Krebs cycle) (M00009)
- Proline biosynthesis, glutamate => proline (M00015)
- Lysine biosynthesis, succinyl-DAP pathway, aspartate => lysine (M00016)
- Methionine biosynthesis, aspartate => homoserine => methionine (M00017)
- Threonine biosynthesis, aspartate => homoserine => threonine (M00018)
- Coenzyme A biosynthesis, pantothenate => CoA (M00120)
- Heme biosynthesis, plants and bacteria, glutamate => heme (M00121)
- Cobalamin biosynthesis, cobyrinate a,c-diamide => cobalamin (M00122)
- Biotin biosynthesis, pimeloyl-ACP/CoA => biotin (M00123)
- Pyridoxal phosphate biosynthesis, erythrose-4P => pyridoxal-P (M00124)
- C5 isoprenoid biosynthesis, non-mevalonate pathway (M00096)
- Assimilatory sulfate reduction, sulfate => H2S (M00176)
- Homoprotocatechuate degradation, homoprotocatechuate => 2-oxohept-3-enedioate (M00533)
- UDP-Glc biosynthesis, Glc => UDP-Glc (M00549)
- Ascorbate degradation, ascorbate => D-xylulose-5P (M00550)
- Galactonate degradation, De Ley-Doudoroff pathway, galactonate => glycerate-3P (M00552)
- Glycine cleavage system (M00621)
- Galactose degradation, Leloir pathway, galactose => alpha-D-glucose-1P (M00632)
- Und-P-alpha-L-Ara4N biosynthesis, UDP-Glc => UDP-L-Ara4FN => Und-P-alpha-L-Ara4N (M00761)
- Cytochrome o ubiquinol oxidase (M00417)
- UDP-Gal biosynthesis, Gal => UDP-Gal (M00554)
- Dissimilatory nitrate reduction, nitrate => ammonia (M00530)
- Trehalose biosynthesis, D-glucose-1P => trehalose (M00565)
- Isoleucine biosynthesis, threonine => 2-oxobutanoate => isoleucine (M00570)
- Pimeloyl-ACP biosynthesis, BioC-BioH pathway, malonyl-ACP => pimeloyl-ACP (M00572)
- F-type ATPase, prokaryotes and chloroplasts (M00157)
- Phosphate acetyltransferase-acetate kinase pathway, acetyl-CoA => acetate (M00579)
- Pentose phosphate pathway, archaea, fructose-6P => ribose-5P (M00580)
- Leucine biosynthesis, 2-oxoisovalerate => 2-oxoisocaproate (M00432)
- Fatty acid biosynthesis, initiation (M00082)
- Fatty acid biosynthesis, elongation (M00083)
- CAM (Crassulacean acid metabolism), dark (M00168)
- Pyruvate oxidation, pyruvate => acetyl-CoA (M00307)
- beta-Oxidation (M00087)
- Phosphatidylethanolamine (PE) biosynthesis, PA => PS => PE (M00093)
- Arginine biosynthesis, ornithine => arginine (M00844)
- Siroheme biosynthesis, glutamyl-tRNA => siroheme (M00846)
- Glycogen degradation, glycogen => glucose-6P (M00855)
- dTDP-L-Rha biosynthesis, Glc-1P => dTDP-L-Rha (M00793)
- Glycogen biosynthesis, glucose-1P => glycogen/starch (M00854)
- Arginine succinyltransferase pathway, arginine => glutamate (M00879)
- Lipoic acid biosynthesis, plants and bacteria, octanoyl-ACP => dihydrolipoyl-E2/H (M00881)
- Molybdenum cofactor biosynthesis, GTP => molybdenum cofactor (M00880)
- Pyrimidine deoxyribonucleotide biosynthesis, UDP => dTTP (M00938)
- Proline degradation, proline => glutamate (M00970)
- Lysine degradation, bacteria, L-lysine => succinate (M00956)
- UDP-GlcNAc biosynthesis, prokaryotes, Fru-6P => UDP-GlcNAc (M00909)
- Thiamine salvage pathway, HMP/HET => TMP (M00899)
- Ubiquinone biosynthesis, O2-independent, prokaryotes, chorismate (+ polyprenyl-PP) => ubiquinol (M00989)
- UDP-MurNAc biosynthesis, Fru-6P => UDP-MurNAc (M00995)
- GDP-L-Fuc biosynthesis, GDP-Man => GDP-L-Fuc (M01016)
- CDP-Abe biosynthesis, Glc-1P => CDP-Abe (M01030)
- PreQ1 biosynthesis, GTP => 7-Aminomethyl-7-deazaguanine (M00988)
- Sulfoquinovose degradation, sulfoglycolytic Embden-Meyerhof pathway, beta-sulfoquinovose => (S)-DHPS (M01049)
- UDP-ManNAcA biosynthesis, UDP-GlcNAc => UDP-ManNAcA (M01014)
- dTDP-D-Fuc4NAc biosynthesis, Glc-1P => dTDP-D-Fuc4NAc (M01025)
- Methylcitrate cycle (M00982)
- GDP-Man biosynthesis, Fru-6P => GDP-Man (M01000)

## Related pathways
- Glycolysis / Gluconeogenesis; Citrate cycle (TCA cycle); Pentose phosphate pathway; Pentose and glucuronate interconversions; Fructose and mannose metabolism; Galactose metabolism; Ascorbate and aldarate metabolism; Fatty acid biosynthesis; Fatty acid degradation; Ubiquinone and other terpenoid-quinone biosynthesis; Oxidative phosphorylation; Arginine biosynthesis; Purine metabolism; Pyrimidine metabolism; Alanine, aspartate and glutamate metabolism; Glycine, serine and threonine metabolism; Monobactam biosynthesis; Cysteine and methionine metabolism; Valine, leucine and isoleucine degradation; Valine, leucine and isoleucine biosynthesis; Lysine biosynthesis; Lysine degradation; Arginine and proline metabolism; Carbapenem biosynthesis; Histidine metabolism; Tyrosine metabolism; Phenylalanine metabolism; Chlorocyclohexane and chlorobenzene degradation; Benzoate degradation; Fluorobenzoate degradation; Tryptophan metabolism; Phenylalanine, tyrosine and tryptophan biosynthesis; Novobiocin biosynthesis; beta-Alanine metabolism; Taurine and hypotaurine metabolism; Phosphonate and phosphinate metabolism; Selenocompound metabolism; Cyanoamino acid metabolism; D-Amino acid metabolism; Glutathione metabolism; Starch and sucrose metabolism; Amino sugar and nucleotide sugar metabolism; Streptomycin biosynthesis; Polyketide sugar unit biosynthesis; Acarbose and validamycin biosynthesis; Lipopolysaccharide biosynthesis; O-Antigen nucleotide sugar biosynthesis; O-Antigen repeat unit biosynthesis; Exopolysaccharide biosynthesis; Peptidoglycan biosynthesis; Teichoic acid biosynthesis; Glycerolipid metabolism; Inositol phosphate metabolism; Glycerophospholipid metabolism; Ether lipid metabolism; alpha-Linolenic acid metabolism; Sphingolipid metabolism; Pyruvate metabolism; Toluene degradation; Chloroalkane and chloroalkene degradation; Naphthalene degradation; Aminobenzoate degradation; Glyoxylate and dicarboxylate metabolism; Nitrotoluene degradation; Propanoate metabolism; Styrene degradation; Butanoate metabolism; C5-Branched dibasic acid metabolism; One carbon pool by folate; Methane metabolism; Carbon fixation by Calvin cycle; Other carbon fixation pathways; Thiamine metabolism; Riboflavin metabolism; Vitamin B6 metabolism; Nicotinate and nicotinamide metabolism; Pantothenate and CoA biosynthesis; Biotin metabolism; Lipoic acid metabolism; Folate biosynthesis; Porphyrin metabolism; Terpenoid backbone biosynthesis; Pinene, camphor and geraniol degradation; Nitrogen metabolism; Sulfur metabolism; Caprolactam degradation; Degradation of flavonoids; Biosynthesis of various plant secondary metabolites; Biosynthesis of unsaturated fatty acids; Biosynthesis of siderophore group nonribosomal peptides
